One subsystem of 43142 (SBRG/Pseudomonas_putida_GEMs), a genome-scale metabolic model of an organism or community that the file does not name: 9 reactions and 7 genes.
The model file names no subsystems; reactions are grouped by the subsystem or pathway that their identifiers have in BiGG, VMH, KEGG or MetaCyc, so a group may be only a fragment of its pathway.

reaction | equation | compartment | EC | gene rule | PMID
PE160 desaturase pe C160 pe C161d9 | 2 H+ + 2 NADPH + 2 O2 + Phosphatidylethanolamine (dihexadecanoyl, n-C16:0) → 4 H2O + 2 NADP+ + Phosphatidylethanolamine (dihexadec-9enoyl, n-C16:1) | cytosol | 1.14.19.1 | PP_0217 | -
PG160 desaturase pg C160 pg C161d9 | 2 H+ + 2 NADPH + 2 O2 + Phosphatidylglycerol (dihexadecanoyl, n-C16:0) → 4 H2O + 2 NADP+ + Phosphatidylglycerol (dihexadec-9-enoyl, n-C16:1) | cytosol | 1.14.19.1 | PP_0217 | -
Esterified fatty acid cistrans isomerase pe161 | Phosphatidylethanolamine (dihexadec-9enoyl, n-C16:1) ⇌ Phosphatidylethanolamine dihexadec 9E enoyl n C161 trans | compartment p | - | PP_2376 | -
Esterified fatty acid cistrans isomerase pe181 | Phosphatidylethanolamine (dioctadec-11-enoyl, n-C18:1) ⇌ Phosphatidylethanolamine dioctadec 11E enoyl n C181 trans | compartment p | - | PP_2376 | -
Esterified fatty acid cistrans isomerase pg161 | Phosphatidylglycerol (dihexadec-9-enoyl, n-C16:1) ⇌ Phosphatidylglycerol dihexadec 9E enoyl n C161 trans | compartment p | - | PP_2376 | -
Esterified fatty acid cistrans isomerase pg181 | Phosphatidylglycerol (dioctadec-11-enoyl, n-C18:1) ⇌ Phosphatidylglycerol dioctadec 11E enoyl n C181 trans | compartment p | - | PP_2376 | -
Esterified fatty acid cistrans isomerase clpn161 | Cardiolipin (tetrahexadec-9-enoyl, n-C16:1) ⇌ Cardiolipin tetrahexadec 9E enoyl n C161 trans | compartment p | - | PP_2376 | -
Esterified fatty acid cistrans isomerase clpn181 | Cardiolipin (tetraoctadec-11-enoyl, n-C18:1) ⇌ Cardiolipin tetraoctadec 11E enoyl n C181 trans | compartment p | - | PP_2376 | -
Fatty acid  CoA ligase  decanoate   peroxisomal | ATP + CoA + Decanoate (n-C10:0) → AMP + Decanoyl-CoA (n-C10:0CoA) + Diphosphate | cytosol | 6.2.1.3 | PP_0763 or PP_3553 or PP_4243 or PP_4549 or PP_4550 | -

Subsystem: Fatty acid biosynthesis